Amino sugar and nucleotide sugar metabolism - Francisella orientalis LADL 07-285A
KEGG pathway fnl00520
Organism: Francisella orientalis LADL 07-285A (Prokaryotes > Bacteria > other Gammaproteobacteria > Francisella)
Derived from the reference map by orthology, which does not show that the pathway is active here.
Class: Metabolism > Glycan biosynthesis and metabolism

UDP-MurNAc biosynthesis, Fru-6P => UDP-MurNAc (module M00995, complete in this genome):
1. D-Fructose 6-phosphate => D-Glucosamine 6-phosphate. L-Glutamine + D-Fructose 6-phosphate <=> L-Glutamate + D-Glucosamine 6-phosphate (R00768, EC 2.6.1.16). Catalysed by glutamine---fructose-6-phosphate transaminase (isomerizing): M973_02830, M973_06515.
2. D-Glucosamine 6-phosphate <=> alpha-D-Glucosamine 1-phosphate. alpha-D-Glucosamine 1-phosphate <=> D-Glucosamine 6-phosphate (R02060, EC 5.4.2.10). Catalysed by phosphoglucosamine mutase: glmM (M973_09550).
3. alpha-D-Glucosamine 1-phosphate => N-Acetyl-alpha-D-glucosamine 1-phosphate. Acetyl-CoA + alpha-D-Glucosamine 1-phosphate <=> CoA + N-Acetyl-alpha-D-glucosamine 1-phosphate (R05332, EC 2.3.1.157). Catalysed by bifunctional UDP-N-acetylglucosamine pyrophosphorylase / glucosamine-1-phosphate N-acetyltransferase: glmU (M973_02825).
4. N-Acetyl-alpha-D-glucosamine 1-phosphate => UDP-N-acetyl-alpha-D-glucosamine. UTP + N-Acetyl-alpha-D-glucosamine 1-phosphate <=> Diphosphate + UDP-N-acetyl-alpha-D-glucosamine (R00416, EC 2.7.7.23). Catalysed by bifunctional UDP-N-acetylglucosamine pyrophosphorylase / glucosamine-1-phosphate N-acetyltransferase: glmU.
5. UDP-N-acetyl-alpha-D-glucosamine => UDP-N-acetyl-3-(1-carboxyvinyl)-D-glucosamine. Phosphoenolpyruvate + UDP-N-acetyl-alpha-D-glucosamine <=> UDP-N-acetyl-3-(1-carboxyvinyl)-D-glucosamine + Orthophosphate (R00660, EC 2.5.1.7). Catalysed by UDP-N-acetylglucosamine 1-carboxyvinyltransferase: M973_02680.
6. UDP-N-acetyl-3-(1-carboxyvinyl)-D-glucosamine => UDP-N-acetylmuramate. UDP-N-acetylmuramate + NAD+ <=> UDP-N-acetyl-3-(1-carboxyvinyl)-D-glucosamine + NADH + H+ (R03191, EC 1.3.1.98). Catalysed by UDP-N-acetylmuramate dehydrogenase: murB (M973_02685). Alternatively: UDP-N-acetylmuramate + NADP+ <=> UDP-N-acetyl-3-(1-carboxyvinyl)-D-glucosamine + NADPH + H+ (R03192, EC 1.3.1.98). Catalysed by UDP-N-acetylmuramate dehydrogenase: murB.

UDP-Glc biosynthesis, Glc => UDP-Glc (module M00549, complete in this genome):
1. alpha-D-Glucose => alpha-D-Glucose 6-phosphate. ATP + alpha-D-Glucose <=> ADP + alpha-D-Glucose 6-phosphate (R01786, EC 2.7.1.2). Catalysed by glucokinase: M973_02730; glucokinase: M973_05220.
2. alpha-D-Glucose 6-phosphate <=> D-Glucose 1-phosphate. D-Glucose 1-phosphate <=> alpha-D-Glucose 6-phosphate (R00959, EC 5.4.2.2). Catalysed by phosphoglucomutase: M973_03035.
3. D-Glucose 1-phosphate <=> UDP-glucose. UTP + D-Glucose 1-phosphate <=> Diphosphate + UDP-glucose (R00289, EC 2.7.7.9). Catalysed by UTP--glucose-1-phosphate uridylyltransferase: M973_04745.

GDP-Man biosynthesis, Fru-6P => GDP-Man (module M01000, partly present):
1. D-Fructose 6-phosphate <=> D-Mannose 6-phosphate. D-Mannose 6-phosphate <=> D-Fructose 6-phosphate (R00772, EC 5.3.1.8). Catalysed by mannose-6-phosphate isomerase: M973_02485.
2. D-Mannose 6-phosphate <=> D-Mannose 1-phosphate (R01818, EC 5.4.2.8). Catalysed by phosphomannomutase: M973_08115.
3. D-Mannose 1-phosphate <=> GDP-mannose. Reaction R00885. No gene is listed for this step.

Further reactions:
1,6-Anhydro-N-acetyl-beta-muramate => N-Acetylmuramic acid 6-phosphate. ATP + 1,6-Anhydro-N-acetyl-beta-muramate + H2O <=> ADP + N-Acetylmuramic acid 6-phosphate (R12755, EC 2.7.1.170). Catalysed by anhydro-N-acetylmuramic acid kinase: M973_07625.
alpha-D-Galactose => alpha-D-Galactose 1-phosphate. ATP + alpha-D-Galactose <=> ADP + alpha-D-Galactose 1-phosphate (R01092, EC 2.7.1.6). Catalysed by galactokinase: M973_04870.
UDP-glucose <=> UDP-alpha-D-galactose (R00291, EC 5.1.3.2). Catalysed by UDP-glucose 4-epimerase: M973_06965, M973_07025.
N-Acetyl-D-glucosamine 6-phosphate => D-Glucosamine 6-phosphate. N-Acetyl-D-glucosamine 6-phosphate + H2O <=> D-Glucosamine 6-phosphate + Acetate (R02059, EC 3.5.1.25). Catalysed by N-acetylglucosamine-6-phosphate deacetylase: M973_06400.
Chitobiose => N-Acetyl-D-glucosamine. Chitobiose + H2O <=> 2 N-Acetyl-D-glucosamine (R00022, EC 3.2.1.52). Catalysed by beta-N-acetylhexosaminidase: M973_05185; hexosaminidase: M973_06490.
N-Acetylmuramic acid 6-phosphate <=> N-Acetyl-D-glucosamine 6-phosphate. (R)-Lactate + N-Acetyl-D-glucosamine 6-phosphate <=> N-Acetylmuramic acid 6-phosphate + H2O (R08555, EC 4.2.1.126). Catalysed by N-acetylmuramic acid 6-phosphate etherase: M973_08750.
alpha-D-Glucose 6-phosphate <=> beta-D-Fructose 6-phosphate (R02740, EC 5.3.1.9). Catalysed by glucose-6-phosphate isomerase: pgi (M973_03930).
alpha-D-Glucose 6-phosphate <=> D-Fructose 6-phosphate (R13199, EC 5.3.1.9). Catalysed by glucose-6-phosphate isomerase: pgi.
D-Glucose 1-phosphate <=> ADP-glucose. ATP + D-Glucose 1-phosphate <=> Diphosphate + ADP-glucose (R00948, EC 2.7.7.27). Catalysed by glucose-1-phosphate adenylyltransferase: glgC (M973_03040).
GDP-L-fucose <=> GDP-4-dehydro-6-deoxy-D-mannose. GDP-L-fucose + NADP+ <=> GDP-4-dehydro-6-deoxy-D-mannose + NADPH + H+ (R05692, EC 1.1.1.271). Catalysed by GDP-L-fucose synthase: M973_08320.
D-Fructose => D-Fructose 6-phosphate. ATP + D-Fructose <=> ADP + D-Fructose 6-phosphate (R00760, EC 2.7.1.4). Catalysed by fructokinase: M973_03825.

Other genes on the map:
M973_08180: WxcM-like protein [K13018; EC 2.3.1.201]
M973_07010: N-acetyl glucosamine/N-acetyl galactosamine epimerase [K15894; EC 4.2.1.115]
M973_06990: N-acetylneuraminate synthase [K15898; EC 2.5.1.97]
M973_06995: CMP-N-acetylneuraminic acid synthetase [K15899; EC 2.7.7.81]
M973_08345: dTDP-glucose 4,6-dehydratase [K15912; EC 4.2.1.135]
M973_08250: hypothetical protein [K15913; EC 2.3.1.203]
M973_08325: GDP-mannose 4,6-dehydratase [K01711; EC 4.2.1.47]

Modules complete in this genome:
UDP-Glc biosynthesis, Glc => UDP-Glc (M00549)
UDP-GlcNAc biosynthesis, prokaryotes, Fru-6P => UDP-GlcNAc (M00909)
UDP-MurNAc biosynthesis, Fru-6P => UDP-MurNAc (M00995)
